Pyrimidine synthesis in Peptoniphilus lacrimalis DSM 7455
Subsystem of AGORA2 Peptoniphilus lacrimalis DSM 7455, a genome-scale metabolic model of Peptoniphilus lacrimalis DSM 7455, version 2.01. It holds 22 reactions and 13 genes.
Reactions are grouped by the subsystem they have in other AGORA2 strains.

1. Carbamoyl-Phosphate Synthase (Glutamine-Hydrolysing) (CBPS), EC 6.3.5.5
   2 ATP + L-glutamine + Water + Bicarbonate => 2 ADP + Carbamoyl phosphate + L-glutamate + 2 proton + hydrogenphosphate  (cytoplasm)
   Genes: 1122949.3.996_1.peg

2. aspartate carbamoyltransferase (ASPCT), EC 2.1.3.2
   L-aspartate + Carbamoyl phosphate => N-Carbamoyl-L-aspartate + proton + hydrogenphosphate  (cytoplasm)
   Genes: 1122949.3.1636_5.peg

3. Dihydroorotase (DHORTS), EC 3.5.2.3
   (S)-dihydroorotate + Water <=> N-Carbamoyl-L-aspartate + proton  (cytoplasm)
   Genes: 1122949.3.1420_6.peg

4. CTP Synthase (Glutamine) (CTPS2), EC 6.3.4.2
   ATP + L-glutamine + Water + UTP => ADP + CTP + L-glutamate + 2 proton + hydrogenphosphate  (cytoplasm)
   Genes: 1122949.3.843_19.peg

5. Orotidine-5-phosphate pyrophosphate phosphoribosyltransferase (OROTPT), EC 2.4.2.10
   Orotate + 5-Phospho-alpha-D-ribose 1-diphosphate => Orotidine 5-phosphate + Diphosphate  (cytoplasm)
   Genes: 1122949.3.1024_13.peg

6. Orotidine-5-Phosphate Decarboxylase (OMPDC), EC 4.1.1.23
   proton + Orotidine 5-phosphate => Carbon dioxide + UMP  (cytoplasm)
   Genes: 1122949.3.1023_14.peg

7. thymidine kinase GTPThymidine (TMDK2), EC 2.7.1.21
   GTP + Thymidine => dTMP + GDP + proton  (cytoplasm)

8. Uridine Kinase (ATP:Uridine) (URIK1), EC 2.7.1.213, 2.7.1.48
   ATP + Uridine => ADP + proton + UMP  (cytoplasm)
   Genes: g.29655.CDS.906

9. cytidine kinase (dCTP:Cytidine) (URIK10), EC 2.7.1.48
   Cytidine + dCTP => CMP + dCDP + proton  (cytoplasm)
   Genes: g.29655.CDS.906

10. cytidine kinase (dUTP:Cytidine) (URIK11), EC 2.7.1.48
   Cytidine + dUTP => CMP + dUDP + proton  (cytoplasm)
   Genes: g.29655.CDS.906

11. cytidine kinase (dATP:Cytidine) (URIK12), EC 2.7.1.48
   Cytidine + dATP => CMP + dADP + proton  (cytoplasm)
   Genes: g.29655.CDS.906

12. cytidine kinase (dGTP:Cytidine) (URIK13), EC 2.7.1.48
   Cytidine + dGTP => CMP + dGDP + proton  (cytoplasm)
   Genes: g.29655.CDS.906

13. cytidine kinase (dTTP:Cytidine) (URIK14), EC 2.7.1.48
   Cytidine + dTTP => CMP + dTDP + proton  (cytoplasm)
   Genes: g.29655.CDS.906

14. uridine kinase (GTP:Uridine) (URIK2), EC 2.7.1.48
   GTP + Uridine => GDP + proton + UMP  (cytoplasm)
   Genes: g.29655.CDS.906

15. uridine kinase (ITP:Uridine) (URIK3), EC 2.7.1.48
   ITP(3-) + Uridine => proton + IDP(3-) + UMP  (cytoplasm)
   Genes: g.29655.CDS.906

16. uridine kinase (UTP:Uridine) (URIK4), EC 2.7.1.48
   Uridine + UTP => proton + UDP + UMP  (cytoplasm)
   Genes: g.29655.CDS.906

17. uridine kinase (dCTP:Uridine) (URIK5), EC 2.7.1.48
   dCTP + Uridine => dCDP + proton + UMP  (cytoplasm)
   Genes: g.29655.CDS.906

18. uridine kinase (dUTP:Uridine) (URIK6), EC 2.7.1.48
   dUTP + Uridine => dUDP + proton + UMP  (cytoplasm)
   Genes: g.29655.CDS.906

19. uridine kinase (dATP:Uridine) (URIK7), EC 2.7.1.48
   dATP + Uridine => dADP + proton + UMP  (cytoplasm)
   Genes: g.29655.CDS.906

20. uridine kinase (dGTP:Uridine) (URIK8), EC 2.7.1.48
   dGTP + Uridine => dGDP + proton + UMP  (cytoplasm)
   Genes: g.29655.CDS.906

21. uridine kinase (dTTP:Uridine) (URIK9), EC 2.7.1.48
   dTTP + Uridine => dTDP + proton + UMP  (cytoplasm)
   Genes: g.29655.CDS.906

22. yUMP synthetase (YUMPS), EC 4.2.1.70
   alpha-D-Ribose 5-phosphate + uracil <=> Water + Pseudouridine 5-phosphate  (cytoplasm)
   Genes: (g.29655.CDS.1538 and g.29655.CDS.1742) or (g.29655.CDS.175 and g.29655.CDS.1591 and unknown genes and (g.29655.CDS.324 or g.29655.CDS.1564) and unknown gene)

Genes: 1122949.3.1636_5.peg, 1122949.3.996_1.peg, 1122949.3.843_19.peg, 1122949.3.1420_6.peg, 1122949.3.1023_14.peg, 1122949.3.1024_13.peg, g.29655.CDS.906, g.29655.CDS.1538, g.29655.CDS.1742, g.29655.CDS.175, g.29655.CDS.1591, g.29655.CDS.324, g.29655.CDS.1564